Amino Acid Metabolism in Pseudomonas putida KT2440
Subsystem of 260223_iJN1463_updated_6 (AzizBenA/iJN1463_plastic_producer), a genome-scale metabolic model of Pseudomonas putida KT2440. It holds 3 reactions and 3 genes.
The model file names no subsystems; reactions are grouped by the subsystem or pathway that their identifiers have in BiGG, VMH, KEGG or MetaCyc, so a group may be only a fragment of its pathway.

1. Carboxyspermidine dehydrogenase (CSPMDDH), EC 1.5.1.43
   L-Aspartate 4-semialdehyde + H+ + NADPH + Putrescine => Carboxyspermidine + H2O + NADP+  (cytosol)
   Genes: PP_2928

2. Carboxynorspermidine decarboxylase (CSPMDDC), EC 4.1.1.96
   Carboxyspermidine + H+ => CO2 + Spermidine  (cytosol)
   Genes: nspC

3. PUTA3, EC 1.5.1.12, 1.2.1.88
   L-Glutamate 5-semialdehyde + H2O + NAD+ => L-Glutamate + 2 H+ + NADH  (cytosol)
   Genes: putA

Genes: nspC, PP_2928, putA